Cardiolipin Biosynthesis CL(i-12:0/i-16:0/18:0/i-24:0) (SMP0441971)

Organism: Homo sapiens
Category: Metabolite Pathway / Metabolic

Summary
Cardiolipin (CL) is an important component of the inner mitochondrial membrane where it constitutes about 20% of the total lipid composition. It is essential for the optimal function of numerous enzymes that are involved in mitochondrial energy metabolism (Wikipedia). Cardiolipin biosynthesis occurs mainly in the mitochondria, but there also exists an alternative synthesis route for CDP-diacylglycerol that takes place in the endoplasmic reticulum. This second route may supplement this pathway. All membrane-localized enzymes are coloured dark green in the image. First, dihydroxyacetone phosphate (or glycerone phosphate) from glycolysis is used by the cytosolic enzyme glycerol-3-phosphate dehydrogenase [NAD(+)] to synthesize sn-glycerol 3-phosphate. Second, the mitochondrial outer membrane enzyme glycerol-3-phosphate acyltransferase esterifies an acyl-group to the sn-1 position of sn-glycerol 3-phosphate to form 1-acyl-sn-glycerol 3-phosphate (lysophosphatidic acid or LPA). Third, the enzyme 1-acyl-sn-glycerol-3-phosphate acyltransferase converts LPA into phosphatidic acid (PA or 1,2-diacyl-sn-glycerol 3-phosphate) by esterifying an acyl-group to the sn-2 position of the glycerol backbone. PA is then transferred to the inner mitochondrial membrane to continue cardiolipin synthesis. Fourth, magnesium-dependent phosphatidate cytidylyltransferase catalyzes the conversion of PA into CDP-diacylglycerol. Fifth, CDP-diacylglycerol--glycerol-3-phosphate 3-phosphatidyltransferase synthesizes phosphatidylglycerophosphate (PGP). Sixth, phosphatidylglycerophosphatase and protein-tyrosine phosphatase dephosphorylates PGP to form phosphatidylglycerol (PG). Last, cardiolipin synthase catalyzes the synthesis of cardiolipin by transferring a phosphatidyl group from a second CDP-diacylglycerol to PG. It requires a divalent metal cation cofactor.

References
PMID 16678169, PMID 21173190, PMID 22409430, PMID 18238778, PMID 16460752, PMID 24549054, PMID 7772607, PMID 14702039, PMID 17974005